One subsystem of Model Exported from COBRA Toolbox (hzauzqy/Exogenous-Nutrients), a genome-scale metabolic model of Pseudomonas aeruginosa PAO1: 4 reactions and 6 genes.
The model file names no subsystems; reactions are grouped by the subsystem or pathway that their identifiers have in BiGG, VMH, KEGG or MetaCyc, so a group may be only a fragment of its pathway.

- PPi + Propionyladenylate => ATP + H+ + Propionate in the cytosol. Propanoate:CoA ligase (AMP-forming) (EC 6.2.1.1, 6.2.1.17), encoded by acsB or acsA or PA3568 or PA2555. Closed in the default model.
- ATP + H+ + Propionate => ADP + Propionyl phosphate in the cytosol. ATP:acetate phosphotransferase (EC 2.7.2.1, 2.7.2.15), encoded by ackA. Closed in the default model.
- CoA + Propionyladenylate <=> AMP + Propionyl-CoA in the cytosol. Propinol adenylate:CoA ligase (AMP-forming) (EC 6.2.1.1, 6.2.1.17), encoded by acsB or acsA or PA3568 or PA2555.
- Phosphate + H+ + Propionyl-CoA => CoA + Propionyl phosphate in the cytosol. acetyl-CoA:phosphate acetyltransferase (EC 2.3.1.8), encoded by pta. Closed in the default model.

Subsystem: Propanoate metabolism